A KEGG organism pathway
Organism: Ornithobacterium rhinotracheale DSM 15997 (Prokaryotes > Bacteria > Bacteroidota > Ornithobacterium) (part 4 of 5)
Genes are placed on KEGG's reference pathway by orthology. The organism may not use every step.

[Further reactions]
* Pyridoxine phosphate <=> Pyridoxal phosphate. Pyridoxine phosphate + Oxygen <=> Hydrogen peroxide + Pyridoxal phosphate (R00278, EC 1.4.3.5). Catalysed by pyridoxamine 5'-phosphate oxidase: Ornrh_1498.
* (R)-5-Diphosphomevalonate <=> Isopentenyl diphosphate. ATP + (R)-5-Diphosphomevalonate <=> ADP + Orthophosphate + Isopentenyl diphosphate + CO2 (R01121, EC 4.1.1.33). Catalysed by diphosphomevalonate decarboxylase: Ornrh_0701.
* IMP <=> Inosine. IMP + H2O <=> Inosine + Orthophosphate (R01126, EC 3.1.3.5). Catalysed by 5'-nucleotidase: Ornrh_1489; 5'/3'-nucleotidase: Ornrh_1617.
* AMP <=> Adenosine. AMP + H2O <=> Adenosine + Orthophosphate (R00183, EC 3.1.3.5). Catalysed by 5'-nucleotidase: Ornrh_1489; 5'/3'-nucleotidase: Ornrh_1617.
* Inosine <=> Hypoxanthine. Inosine + Orthophosphate <=> Hypoxanthine + alpha-D-Ribose 1-phosphate (R01863, EC 2.4.2.1). Catalysed by purine-nucleoside phosphorylase: Ornrh_2290.
* Thiamin monophosphate <=> Thiamine. Thiamin monophosphate + H2O <=> Thiamine + Orthophosphate (R02135, EC 3.1.3.100). Catalysed by ribosome biogenesis GTPase / thiamine phosphate phosphatase: Ornrh_1119.
* Thiamine <=> Thiamin diphosphate. ATP + Thiamine <=> AMP + Thiamin diphosphate (R00619, EC 2.7.6.2). Catalysed by thiamine pyrophosphokinase: Ornrh_0572.
* (S)-Dihydroorotate <=> Orotate. (S)-Dihydroorotate + Fumarate <=> Orotate + Succinate (R01867, EC 1.3.98.1). Catalysed by dihydroorotate dehydrogenase (fumarate): Ornrh_0688.
* Orotate + 5-Phospho-alpha-D-ribose 1-diphosphate <=> Orotidine 5'-phosphate. Orotidine 5'-phosphate + Diphosphate <=> Orotate + 5-Phospho-alpha-D-ribose 1-diphosphate (R01870, EC 2.4.2.10). Catalysed by uridine monophosphate synthetase: Ornrh_0687.
* Orotidine 5'-phosphate <=> UMP. Orotidine 5'-phosphate <=> UMP + CO2 (R00965, EC 4.1.1.23). Catalysed by uridine monophosphate synthetase: Ornrh_0687.
* 5-Hydroxyisourate <=> 5-Hydroxy-2-oxo-4-ureido-2,5-dihydro-1H-imidazole-5-carboxylate. 5-Hydroxyisourate + H2O <=> 5-Hydroxy-2-oxo-4-ureido-2,5-dihydro-1H-imidazole-5-carboxylate (R06601, EC 3.5.2.17). Catalysed by 5-hydroxyisourate hydrolase: Ornrh_2218.
* Starch <=> Maltodextrin. Starch + n H2O <=> (n+1) Maltodextrin (R11261, EC 3.2.1.68). Catalysed by isoamylase: Ornrh_1761.
* L-Threonine <=> 2-Oxobutanoate. L-Threonine <=> 2-Oxobutanoate + Ammonia (R00996, EC 4.3.1.19). Catalysed by threonine dehydratase: Ornrh_1584.
* (Gal)1 (GlcNAc)2 (S)1 <=> (Gal)1 (GlcNAc)1 (S)1. G13074 + H2O <=> G01391 + N-Acetyl-D-glucosamine (R07809, EC 3.2.1.52). Catalysed by hexosaminidase: Ornrh_0133, Ornrh_1985, Ornrh_2130.
* (Gal)1 (GlcNAc)2 (S)2 <=> (Gal)1 (GlcNAc)1 (S)1. G13073 + H2O <=> G01391 + N-Acetyl-D-glucosamine 6-sulfate (R07810, EC 3.2.1.52). Catalysed by hexosaminidase: Ornrh_0133, Ornrh_1985, Ornrh_2130.
* 7,8-Dihydroneopterin 3'-triphosphate <=> 6-Pyruvoyltetrahydropterin. 7,8-Dihydroneopterin 3'-triphosphate <=> 6-Pyruvoyltetrahydropterin + Triphosphate (R04286, EC 4.2.3.12). Catalysed by 6-pyruvoyltetrahydropterin/6-carboxytetrahydropterin synthase: Ornrh_1014.
* UDP-N-acetyl-alpha-D-glucosamine <=> UDP-N-acetyl-3-(1-carboxyvinyl)-D-glucosamine. Phosphoenolpyruvate + UDP-N-acetyl-alpha-D-glucosamine <=> UDP-N-acetyl-3-(1-carboxyvinyl)-D-glucosamine + Orthophosphate (R00660, EC 2.5.1.7). Catalysed by UDP-N-acetylglucosamine 1-carboxyvinyltransferase: Ornrh_1408.
* UDP-N-acetyl-3-(1-carboxyvinyl)-D-glucosamine <=> UDP-N-acetylmuramate. UDP-N-acetylmuramate + NAD+ <=> UDP-N-acetyl-3-(1-carboxyvinyl)-D-glucosamine + NADH + H+ (R03191, EC 1.3.1.98). Catalysed by UDP-N-acetylmuramate dehydrogenase: Ornrh_1391.
* UDP-N-acetyl-3-(1-carboxyvinyl)-D-glucosamine <=> UDP-N-acetylmuramate. UDP-N-acetylmuramate + NADP+ <=> UDP-N-acetyl-3-(1-carboxyvinyl)-D-glucosamine + NADPH + H+ (R03192, EC 1.3.1.98). Catalysed by UDP-N-acetylmuramate dehydrogenase: Ornrh_1391.
* Ammonia <=> L-Glutamine. ATP + L-Glutamate + Ammonia <=> ADP + Orthophosphate + L-Glutamine (R00253, EC 6.3.1.2). Catalysed by glutamine synthetase: Ornrh_0320.
* (2R)-3-Sulfolactate <=> 3-Sulfopyruvate. (2R)-3-Sulfolactate + NAD+ <=> 3-Sulfopyruvate + NADH + H+ (R07136, EC 1.1.1.37). Catalysed by malate dehydrogenase: Ornrh_0641.
* (GalNAc)2 (GlcA)1 (S)1 <=> DWA-2. G13043 + H2O <=> DWA-2 + N-Acetylgalactosamine (R07824, EC 3.2.1.35). Catalysed by hyaluronoglucosaminidase: Ornrh_0573.
* L-Serine <=> Pyruvate. L-Serine <=> Pyruvate + Ammonia (R00220, EC 4.3.1.17, 4.3.1.19). Catalysed by L-serine dehydratase: Ornrh_2194; threonine dehydratase: Ornrh_1584.
* 8-Amino-7-(carboxyamino)nonanoate <=> Dethiobiotin. 8-Amino-7-(carboxyamino)nonanoate + ATP <=> Dethiobiotin + ADP + Orthophosphate (R12934, EC 6.3.3.3). Catalysed by dethiobiotin synthetase: Ornrh_1318.
* UDP-2-acetamido-2-deoxy-alpha-D-ribo-hex-3-uluronate <=> UDP-2-acetamido-3-amino-2,3-dideoxy-alpha-D-glucuronate. UDP-2-acetamido-2-deoxy-alpha-D-ribo-hex-3-uluronate + L-Glutamate <=> UDP-2-acetamido-3-amino-2,3-dideoxy-alpha-D-glucuronate + 2-Oxoglutarate (R10141, EC 2.6.1.98). Catalysed by UDP-2-acetamido-2-deoxy-ribo-hexuluronate aminotransferase: Ornrh_1735.
* L-Serine + L-Homocysteine <=> L-Cystathionine. L-Serine + L-Homocysteine <=> L-Cystathionine + H2O (R01290, EC 4.2.1.22). Catalysed by cystathionine beta-synthase: Ornrh_2124.
* 1-Acyl-sn-glycerol 3-phosphate <=> Phosphatidate. Phosphatidate + CoA <=> 1-Acyl-sn-glycerol 3-phosphate + Acyl-CoA (R02241, EC 2.3.1.51). Catalysed by 1-acyl-sn-glycerol-3-phosphate acyltransferase: Ornrh_1571.
* L-Ornithine <=> L-Glutamate 5-semialdehyde. L-Ornithine + 2-Oxoglutarate <=> L-Glutamate 5-semialdehyde + L-Glutamate (R00667, EC 2.6.1.13). Catalysed by ornithine--oxo-acid transaminase: Ornrh_1358.
* N-Acetylmuramic acid alpha-1-phosphate <=> UDP-N-acetylmuramate. N-Acetylmuramic acid alpha-1-phosphate + UTP <=> UDP-N-acetylmuramate + Diphosphate (R11025, EC 2.7.7.99). Catalysed by N-acetyl-alpha-D-muramate 1-phosphate uridylyltransferase: Ornrh_1487.
* Succinate semialdehyde <=> Succinate. Succinate semialdehyde + NAD+ + H2O <=> Succinate + NADH + H+ (R00713, EC 1.2.1.16). Catalysed by succinate-semialdehyde dehydrogenase / glutarate-semialdehyde dehydrogenase: Ornrh_2160.
* Succinate semialdehyde <=> Succinate. Succinate semialdehyde + NADP+ + H2O <=> Succinate + NADPH + H+ (R00714, EC 1.2.1.16, 1.2.1.79). Catalysed by succinate-semialdehyde dehydrogenase / glutarate-semialdehyde dehydrogenase: Ornrh_2160.
* alpha-D-Glucose 6-phosphate <=> D-Glucose 1-phosphate. D-Glucose 1-phosphate <=> alpha-D-Glucose 6-phosphate (R00959, EC 5.4.2.2). Catalysed by phosphoglucomutase: Ornrh_0162.
* L-Arogenate <=> L-Phenylalanine. L-Arogenate <=> L-Phenylalanine + H2O + CO2 (R00691, EC 4.2.1.51). Catalysed by prephenate dehydratase: Ornrh_1115.
* Nitrite <=> Ammonia. Ammonia + 2 H2O + 6 Ferricytochrome c <=> Nitrite + 6 Ferrocytochrome c + 6 H+ (R05712, EC 1.7.2.2). Catalysed by nitrite reductase (cytochrome c-552): Ornrh_2102; cytochrome c nitrite reductase small subunit: Ornrh_2101.
* Hexadecanoic acid <=> Palmitoyl-CoA. ATP + Hexadecanoic acid + CoA <=> AMP + Palmitoyl-CoA + Diphosphate (R01280, EC 6.2.1.3). Catalysed by long-chain-fatty-acid---CoA ligase: Ornrh_0106, Ornrh_1745.
* D-Ribose 5-phosphate <=> 5-Phospho-alpha-D-ribose 1-diphosphate. ATP + D-Ribose 5-phosphate <=> AMP + 5-Phospho-alpha-D-ribose 1-diphosphate (R01049, EC 2.7.6.1). Catalysed by ribose-phosphate pyrophosphokinase: Ornrh_1347.
* 2-Oxoadipate <=> Glutaryl-CoA. 2-Oxoadipate + CoA + NAD+ <=> Glutaryl-CoA + CO2 + NADH + H+ (R01933, EC 1.2.1.-). Catalysed by dihydrolipoyl dehydrogenase: Ornrh_0516, Ornrh_1916; 2-oxoglutarate dehydrogenase E2 component (dihydrolipoamide succinyltransferase): Ornrh_1268, Ornrh_1875.
* Malonyl-[acyl-carrier protein] + Hexadecanoyl-[acp] <=> 3-Oxostearoyl-[acp]. Hexadecanoyl-[acp] + Malonyl-[acyl-carrier protein] <=> 3-Oxostearoyl-[acp] + Acyl-carrier protein + CO2 (R07762, EC 2.3.1.179). Catalysed by 3-oxoacyl-[acyl-carrier-protein] synthase II: Ornrh_1273, Ornrh_1599.
* 3-Oxostearoyl-[acp] <=> (3R)-3-Hydroxyoctadecanoyl-[acyl-carrier protein]. 3-Oxostearoyl-[acp] + NADPH + H+ <=> (3R)-3-Hydroxyoctadecanoyl-[acyl-carrier protein] + NADP+ (R07763, EC 1.1.1.100). Catalysed by 3-oxoacyl-[acyl-carrier protein] reductase: Ornrh_2321.
* (2E)-Octadecenoyl-[acp] <=> Octadecanoyl-[acyl-carrier protein]. (2E)-Octadecenoyl-[acp] + NADH + H+ <=> Octadecanoyl-[acyl-carrier protein] + NAD+ (R07765, EC 1.3.1.9). Catalysed by enoyl-[acyl-carrier protein] reductase I: Ornrh_1250; enoyl-[acyl-carrier protein] reductase II: Ornrh_0128.
* CoA <=> Acyl-carrier protein. CoA + Apo-[acyl-carrier protein] <=> Adenosine 3',5'-bisphosphate + Acyl-carrier protein (R01625, EC 2.7.8.-). Catalysed by 4'-phosphopantetheinyl transferase: Ornrh_1302.
* Acyl-carrier protein <=> Pantetheine 4'-phosphate. Acyl-carrier protein + H2O <=> Pantetheine 4'-phosphate + Apo-[acyl-carrier protein] (R01623, EC 3.1.4.14). Catalysed by acyl carrier protein phosphodiesterase: Ornrh_1335.
* Propanoyl-CoA <=> Propanoyl phosphate. Propanoyl-CoA + Orthophosphate <=> Propanoyl phosphate + CoA (R00921, EC 2.3.1.8). Catalysed by phosphate acetyltransferase: Ornrh_2294.
* Fumarate <=> L-Aspartate. L-Aspartate <=> Fumarate + Ammonia (R00490, EC 4.3.1.1). Catalysed by aspartate ammonia-lyase: Ornrh_0616.
* 2-Oxoglutaramate <=> 2-Oxoglutarate. 2-Oxoglutaramate + H2O <=> 2-Oxoglutarate + Ammonia (R00269, EC 3.5.1.3). Catalysed by omega-amidase: Ornrh_1301.
* L-Glutamate <=> D-Glutamate (R00260, EC 5.1.1.3). Catalysed by glutamate racemase: Ornrh_0927.
* L-Glutamate <=> (S)-1-Pyrroline-5-carboxylate. (S)-1-Pyrroline-5-carboxylate + NAD+ + 2 H2O <=> L-Glutamate + NADH + H+ (R00707, EC 1.2.1.88). Catalysed by 1-pyrroline-5-carboxylate dehydrogenase: Ornrh_0358.
* 2-Oxoglutarate <=> L-Glutamate. L-Glutamate + NAD+ + H2O <=> 2-Oxoglutarate + Ammonia + NADH + H+ (R00243, EC 1.4.1.3). Catalysed by glutamate dehydrogenase (NAD(P)+): Ornrh_2223.
* (4R)-4-Hydroxy-2-oxoglutarate <=> L-erythro-4-Hydroxyglutamate. L-erythro-4-Hydroxyglutamate + 2-Oxoglutarate <=> (4R)-4-Hydroxy-2-oxoglutarate + L-Glutamate (R05052, EC 2.6.1.1). Catalysed by aspartate aminotransferase: Ornrh_0800, Ornrh_1392.
* L-erythro-4-Hydroxyglutamate <=> L-1-Pyrroline-3-hydroxy-5-carboxylate. L-1-Pyrroline-3-hydroxy-5-carboxylate + NAD+ + 2 H2O <=> L-erythro-4-Hydroxyglutamate + NADH + H+ (R04444, EC 1.2.1.88). Catalysed by 1-pyrroline-5-carboxylate dehydrogenase: Ornrh_0358.
* L-erythro-4-Hydroxyglutamate <=> L-1-Pyrroline-3-hydroxy-5-carboxylate. L-1-Pyrroline-3-hydroxy-5-carboxylate + NADP+ + 2 H2O <=> L-erythro-4-Hydroxyglutamate + NADPH + H+ (R04445, EC 1.2.1.88). Catalysed by 1-pyrroline-5-carboxylate dehydrogenase: Ornrh_0358.
* L-erythro-4-Hydroxyglutamate <=> L-4-Hydroxyglutamate semialdehyde. L-erythro-4-Hydroxyglutamate + NADH + H+ <=> L-4-Hydroxyglutamate semialdehyde + NAD+ + H2O (R05051, EC 1.2.1.88). Catalysed by 1-pyrroline-5-carboxylate dehydrogenase: Ornrh_0358.
* Glycine <=> L-2-Amino-3-oxobutanoic acid. Acetyl-CoA + Glycine <=> CoA + L-2-Amino-3-oxobutanoic acid (R00371, EC 2.3.1.29). Catalysed by glycine C-acetyltransferase: Ornrh_0507, Ornrh_2122.
* alpha-D-Ribose 1,2-cyclic phosphate 5-phosphate <=> D-Ribose 1,5-bisphosphate. alpha-D-Ribose 1,2-cyclic phosphate 5-phosphate + H2O <=> D-Ribose 1,5-bisphosphate (R10205, EC 3.1.4.55). Catalysed by phosphoribosyl 1,2-cyclic phosphate phosphodiesterase: Ornrh_0888.
* Pyruvate <=> L-Cysteine. L-Cysteine + H2O <=> Hydrogen sulfide + Pyruvate + Ammonia (R00782, EC 4.4.1.13). Catalysed by cysteine-S-conjugate beta-lyase: Ornrh_0401.
* L-Cystine <=> Thiocysteine. L-Cystine + H2O <=> Pyruvate + Ammonia + Thiocysteine (R02408, EC 4.4.1.13). Catalysed by cysteine-S-conjugate beta-lyase: Ornrh_0401.
* L-Cysteate <=> 3-Sulfopyruvate. L-Cysteate + 2-Oxoglutarate <=> 3-Sulfopyruvate + L-Glutamate (R02433, EC 2.6.1.1). Catalysed by aspartate aminotransferase: Ornrh_0800, Ornrh_1392.
* D-Alanine <=> D-Alanyl-D-alanine. ATP + 2 D-Alanine <=> ADP + Orthophosphate + D-Alanyl-D-alanine (R01150, EC 6.3.2.4). Catalysed by D-alanine-D-alanine ligase: Ornrh_2082.
* Pyruvate <=> Acetate. Pyruvate + Ubiquinone + H2O <=> Acetate + Ubiquinol + CO2 (R03145, EC 1.2.5.1). Catalysed by pyruvate dehydrogenase (quinone): Ornrh_0314.
* 3-Sulfinylpyruvate <=> 3-Sulfino-L-alanine. 3-Sulfino-L-alanine + 2-Oxoglutarate <=> 3-Sulfinylpyruvate + L-Glutamate (R02619, EC 2.6.1.1). Catalysed by aspartate aminotransferase: Ornrh_0800, Ornrh_1392.
* L-Cysteine + [Enzyme]-cysteine <=> [Enzyme]-S-sulfanylcysteine. [Enzyme]-cysteine + L-Cysteine <=> [Enzyme]-S-sulfanylcysteine + L-Alanine (R07460, EC 2.8.1.7). Catalysed by cysteine desulfurase: Ornrh_0356.
* Mercaptopyruvate <=> L-Cysteine. L-Cysteine + 2-Oxoglutarate <=> Mercaptopyruvate + Glutamate (R00896, EC 2.6.1.1). Catalysed by aspartate aminotransferase: Ornrh_0800, Ornrh_1392.
* Phosphoenolpyruvate <=> Pyruvate. Nucleoside triphosphate + Pyruvate <=> NDP + Phosphoenolpyruvate (R02320, EC 2.7.1.40). Catalysed by pyruvate kinase: Ornrh_1270.
* 2-Oxoglutarate <=> Succinyl-CoA. 2-Oxoglutarate + CoA + NAD+ <=> Succinyl-CoA + CO2 + NADH + H+ (R08549, EC 1.2.1.105). Catalysed by 2-oxoglutarate dehydrogenase E1 component: Ornrh_1267; dihydrolipoyl dehydrogenase: Ornrh_0516, Ornrh_1916; 2-oxoglutarate dehydrogenase E2 component (dihydrolipoamide succinyltransferase): Ornrh_1268, Ornrh_1875.
* Itaconate <=> Itaconyl-CoA. ATP + Itaconate + CoA <=> ADP + Orthophosphate + Itaconyl-CoA (R02404, EC 6.2.1.5). Catalysed by succinyl-CoA synthetase alpha subunit: Ornrh_0738; succinyl-CoA synthetase beta subunit: Ornrh_0612.
* Glycerone phosphate <=> Methylglyoxal. Glycerone phosphate <=> Methylglyoxal + Orthophosphate (R01016, EC 4.2.3.3). Catalysed by methylglyoxal synthase: Ornrh_0060.
* GTP <=> Guanosine 3'-diphosphate 5'-triphosphate. ATP + GTP <=> AMP + Guanosine 3'-diphosphate 5'-triphosphate (R00429, EC 2.7.6.5). Catalysed by GTP diphosphokinase / guanosine-3',5'-bis(diphosphate) 3'-diphosphatase: Ornrh_0217.
* Guanosine 3'-diphosphate 5'-triphosphate <=> Guanosine 3',5'-bis(diphosphate). Guanosine 3'-diphosphate 5'-triphosphate + H2O <=> Guanosine 3',5'-bis(diphosphate) + Orthophosphate (R03409, EC 3.6.1.11, 3.6.1.40). Catalysed by exopolyphosphatase / guanosine-5'-triphosphate,3'-diphosphate pyrophosphatase: Ornrh_0262.
* Guanosine 3',5'-bis(diphosphate) <=> GDP. Guanosine 3',5'-bis(diphosphate) + H2O <=> GDP + Diphosphate (R00336, EC 3.1.7.2). Catalysed by GTP diphosphokinase / guanosine-3',5'-bis(diphosphate) 3'-diphosphatase: Ornrh_0217.
* GDP <=> GTP. GTP + Pyruvate <=> GDP + Phosphoenolpyruvate (R00430, EC 2.7.1.40). Catalysed by pyruvate kinase: Ornrh_1270.
* GTP <=> 3',5'-Cyclic GMP. GTP <=> 3',5'-Cyclic GMP + Diphosphate (R00434, EC 4.6.1.1). Catalysed by adenylate cyclase, class 2: Ornrh_1338.
* Guanine <=> GMP. GMP + Diphosphate <=> Guanine + 5-Phospho-alpha-D-ribose 1-diphosphate (R01229, EC 2.4.2.8). Catalysed by hypoxanthine phosphoribosyltransferase: Ornrh_0203.
* Xanthine <=> Xanthosine 5'-phosphate. Xanthosine 5'-phosphate + Diphosphate <=> Xanthine + 5-Phospho-alpha-D-ribose 1-diphosphate (R02142, EC 2.4.2.8). Catalysed by hypoxanthine phosphoribosyltransferase: Ornrh_0203.
* Xanthosine 5'-phosphate <=> Xanthosine. Xanthosine 5'-phosphate + H2O <=> Xanthosine + Orthophosphate (R02719, EC 3.1.3.5). Catalysed by 5'-nucleotidase: Ornrh_1489; 5'/3'-nucleotidase: Ornrh_1617.
* Xanthosine <=> Xanthine. Xanthosine + Orthophosphate <=> Xanthine + alpha-D-Ribose 1-phosphate (R02297, EC 2.4.2.1). Catalysed by purine-nucleoside phosphorylase: Ornrh_2290.
* dGTP <=> dGMP. dGTP + H2O <=> dGMP + Diphosphate (R01855, EC 3.6.1.-). Catalysed by XTP/dITP diphosphohydrolase: Ornrh_0007.
* dGTP <=> Deoxyguanosine. dGTP + H2O <=> Deoxyguanosine + Triphosphate (R01856, EC 3.1.5.1). Catalysed by dGTPase: Ornrh_1924.
* Deoxyguanosine <=> dGMP. dGMP + H2O <=> Deoxyguanosine + Orthophosphate (R01968, EC 3.1.3.5). Catalysed by 5'-nucleotidase: Ornrh_1489; 5'/3'-nucleotidase: Ornrh_1617.
* Deoxyguanosine <=> Guanine. Deoxyguanosine + Orthophosphate <=> Guanine + 2-Deoxy-D-ribose 1-phosphate (R01969, EC 2.4.2.1). Catalysed by purine-nucleoside phosphorylase: Ornrh_2290.
* GTP <=> dGTP. GTP + Formate <=> dGTP + CO2 + H2O (R11633, EC 1.1.98.6). Catalysed by ribonucleoside-triphosphate reductase (formate): Ornrh_1732.
* Dihydrofolate <=> Folate. Dihydrofolate + NAD+ <=> Folate + NADH + H+ (R02235, EC 1.5.1.3). Catalysed by dihydrofolate reductase: Ornrh_0214.
* Folate <=> Tetrahydrofolate. Tetrahydrofolate + 2 NAD+ <=> Folate + 2 NADH + 2 H+ (R00937, EC 1.5.1.3). Catalysed by dihydrofolate reductase: Ornrh_0214.
* Folinic acid <=> 5,10-Methenyltetrahydrofolate. ATP + Folinic acid + H+ <=> ADP + Orthophosphate + 5,10-Methenyltetrahydrofolate (R02301, EC 6.3.3.2). Catalysed by 5-formyltetrahydrofolate cyclo-ligase: Ornrh_0407.
* Tetrahydrofolate <=> 10-Formyltetrahydrofolate. L-Methionyl-tRNA + 10-Formyltetrahydrofolate <=> Tetrahydrofolate + N-Formylmethionyl-tRNA (R03940, EC 2.1.2.9). Catalysed by methionyl-tRNA formyltransferase: Ornrh_0101.
* Tetrahydrofolate <=> 5,10-Methenyltetrahydrofolate. 5'-Phosphoribosylglycinamide + 5,10-Methenyltetrahydrofolate + H2O <=> 5'-Phosphoribosyl-N-formylglycinamide + Tetrahydrofolate (R04326, EC 2.1.2.2). Catalysed by phosphoribosylglycinamide formyltransferase 1: Ornrh_1742.
* Folate <=> Tetrahydrofolate. Tetrahydrofolate + 2 NADP+ <=> Folate + 2 NADPH + 2 H+ (R00940, EC 1.5.1.3). Catalysed by dihydrofolate reductase: Ornrh_0214.
* Dihydrofolate <=> Folate. Dihydrofolate + NADP+ <=> Folate + NADPH + H+ (R02236, EC 1.5.1.3). Catalysed by dihydrofolate reductase: Ornrh_0214.
* Thiosulfate <=> Sulfite. Thiosulfate + Cyanide ion <=> Sulfite + Thiocyanate (R01931, EC 2.8.1.1). Catalysed by thiosulfate sulfurtransferase: Ornrh_0284.
* Adenosine <=> Adenine. Adenosine + Orthophosphate <=> Adenine + alpha-D-Ribose 1-phosphate (R01561, EC 2.4.2.1). Catalysed by purine-nucleoside phosphorylase: Ornrh_2290.
* AMP <=> Adenine. AMP + Diphosphate <=> Adenine + 5-Phospho-alpha-D-ribose 1-diphosphate (R00190, EC 2.4.2.7). Catalysed by adenine phosphoribosyltransferase: Ornrh_1429.
* ATP <=> 3',5'-Cyclic AMP. ATP <=> 3',5'-Cyclic AMP + Diphosphate (R00089, EC 4.6.1.1). Catalysed by adenylate cyclase, class 2: Ornrh_1338.
* dATP <=> dADP. dATP + Pyruvate <=> dADP + Phosphoenolpyruvate (R01138, EC 2.7.1.40). Catalysed by pyruvate kinase: Ornrh_1270.
* dADP <=> dAMP. ATP + dAMP <=> ADP + dADP (R01547, EC 2.7.4.3). Catalysed by adenylate kinase: Ornrh_0204.
* dAMP <=> Deoxyadenosine. dAMP + H2O <=> Deoxyadenosine + Orthophosphate (R02088, EC 3.1.3.5). Catalysed by 5'-nucleotidase: Ornrh_1489; 5'/3'-nucleotidase: Ornrh_1617.
* Deoxyadenosine <=> Adenine. Deoxyadenosine + Orthophosphate <=> Adenine + 2-Deoxy-D-ribose 1-phosphate (R02557, EC 2.4.2.1). Catalysed by purine-nucleoside phosphorylase: Ornrh_2290.
* dAMP <=> Deoxyadenosine. ATP + Deoxyadenosine <=> ADP + dAMP (R02089, EC 2.7.1.76). Catalysed by deoxyadenosine/deoxycytidine kinase: Ornrh_1920.
* ATP <=> dATP. ATP + Formate <=> dATP + CO2 + H2O (R11634, EC 1.1.98.6). Catalysed by ribonucleoside-triphosphate reductase (formate): Ornrh_1732.
* L-Methionine <=> L-Methionine S-oxide. L-Methionine + Thioredoxin disulfide + H2O <=> L-Methionine S-oxide + Thioredoxin (R02025, EC 1.8.4.14). Catalysed by L-methionine (R)-S-oxide reductase: Ornrh_1385.
* 1-(5'-Phosphoribosyl)-5-amino-4-imidazolecarboxamide <=> 5-Amino-4-imidazolecarboxyamide. 1-(5'-Phosphoribosyl)-5-amino-4-imidazolecarboxamide + Diphosphate <=> 5-Amino-4-imidazolecarboxyamide + 5-Phospho-alpha-D-ribose 1-diphosphate (R04378, EC 2.4.2.7). Catalysed by adenine phosphoribosyltransferase: Ornrh_1429.
* Hypoxanthine <=> Deoxyinosine. Deoxyinosine + Orthophosphate <=> Hypoxanthine + 2-Deoxy-D-ribose 1-phosphate (R02748, EC 2.4.2.1). Catalysed by purine-nucleoside phosphorylase: Ornrh_2290.
* IMP <=> Hypoxanthine. IMP + Diphosphate <=> Hypoxanthine + 5-Phospho-alpha-D-ribose 1-diphosphate (R01132, EC 2.4.2.8). Catalysed by hypoxanthine phosphoribosyltransferase: Ornrh_0203.
* Dimethylallyl diphosphate <=> tRNA containing 6-isopentenyladenosine. Dimethylallyl diphosphate + tRNA adenine <=> Diphosphate + tRNA containing 6-isopentenyladenosine (R01122, EC 2.5.1.75). Catalysed by tRNA dimethylallyltransferase: Ornrh_1495.
* D-Fructose 1-phosphate <=> Glycerone phosphate. D-Fructose 1-phosphate <=> Glycerone phosphate + D-Glyceraldehyde (R02568, EC 4.1.2.13). Catalysed by fructose-bisphosphate aldolase, class II: Ornrh_1166.
* alpha-D-Glucose <=> beta-D-Glucose (R01602, EC 5.1.3.3). Catalysed by aldose 1-epimerase: Ornrh_1294, Ornrh_2076.
* beta-D-Glucose <=> beta-D-Glucose 6-phosphate. ATP + beta-D-Glucose <=> ADP + beta-D-Glucose 6-phosphate (R01600, EC 2.7.1.2). Catalysed by glucokinase: Ornrh_0095.
* alpha-D-Glucose <=> Dextrin. Dextrin + H2O <=> D-Glucose + Dextrin (R01791, EC 3.2.1.3). Catalysed by glucan 1,4-alpha-glucosidase: Ornrh_0414.
* CTP <=> CMP. CTP + H2O <=> CMP + Diphosphate (R00515, EC 3.6.1.-). Catalysed by nucleoside triphosphate pyrophosphatase: Ornrh_0966.
* CMP <=> Cytidine. CMP + H2O <=> Cytidine + Orthophosphate (R00511, EC 3.1.3.5). Catalysed by 5'-nucleotidase: Ornrh_1489; 5'/3'-nucleotidase: Ornrh_1617.
* Cytidine <=> Uridine. Cytidine + H2O <=> Uridine + Ammonia (R01878, EC 3.5.4.5). Catalysed by cytidine deaminase: Ornrh_1929.
* Uracil <=> Cytosine. Cytosine + H2O <=> Uracil + Ammonia (R00974, EC 3.5.4.1). Catalysed by cytosine/creatinine deaminase: Ornrh_0199.
* CMP <=> Cytidine. ATP + Cytidine <=> ADP + CMP (R00513, EC 2.7.1.48). Catalysed by uridine kinase: Ornrh_1914.
* CMP <=> Cytidine. UTP + Cytidine <=> UDP + CMP (R00516). Catalysed by uridine kinase: Ornrh_1914.
* CMP <=> Cytidine. GTP + Cytidine <=> GDP + CMP (R00517, EC 2.7.1.48). Catalysed by uridine kinase: Ornrh_1914.
* CMP <=> Cytidine. dATP + Cytidine <=> dADP + CMP (R01548). Catalysed by uridine kinase: Ornrh_1914.
* CMP <=> Cytidine. dGTP + Cytidine <=> dGDP + CMP (R02091). Catalysed by uridine kinase: Ornrh_1914.
* CMP <=> Cytidine. dCTP + Cytidine <=> dCDP + CMP (R02371). Catalysed by uridine kinase: Ornrh_1914.
* CMP <=> Cytidine. dUTP + Cytidine <=> dUDP + CMP (R02372). Catalysed by uridine kinase: Ornrh_1914.
* CDP <=> CMP. ATP + CMP <=> ADP + CDP (R00512, EC 2.7.4.25). Catalysed by CMP/dCMP kinase: Ornrh_2333.
* dUMP <=> dCMP. dCMP + H2O <=> dUMP + Ammonia (R01663, EC 3.5.4.12). Catalysed by dCMP deaminase: Ornrh_1564.
* dUTP <=> UTP. UTP + Formate <=> dUTP + CO2 + H2O (R11635, EC 1.1.98.6). Catalysed by ribonucleoside-triphosphate reductase (formate): Ornrh_1732.
* CTP <=> dCTP. CTP + Formate <=> dCTP + CO2 + H2O (R11636, EC 1.1.98.6). Catalysed by ribonucleoside-triphosphate reductase (formate): Ornrh_1732.
* L-Serine <=> Dehydroalanine. L-Serine <=> Dehydroalanine + H2O (R00590, EC 4.3.1.17). Catalysed by L-serine dehydratase: Ornrh_2194.
* L-Serine <=> L-Cysteine. L-Serine + Hydrogen sulfide <=> L-Cysteine + H2O (R00891, EC 4.2.1.22). Catalysed by cystathionine beta-synthase: Ornrh_2124.
* L-Serine <=> 5,10-Methylenetetrahydromethanopterin. L-Serine + 5,6,7,8-Tetrahydromethanopterin <=> 5,10-Methylenetetrahydromethanopterin + Glycine + H2O (R09099, EC 2.1.2.1). Catalysed by glycine hydroxymethyltransferase: Ornrh_0036.
* N-Acetyl-D-glucosamine <=> N-Acetyl-D-mannosamine (R01207, EC 5.1.3.8). Catalysed by N-acylglucosamine 2-epimerase: Ornrh_0309.
* Chitobiose <=> N-Acetyl-D-glucosamine. Chitobiose + H2O <=> 2 N-Acetyl-D-glucosamine (R00022, EC 3.2.1.52). Catalysed by beta-N-acetylhexosaminidase: Ornrh_0302; hexosaminidase: Ornrh_0133, Ornrh_1985, Ornrh_2130.
* Uroporphyrinogen I <=> Coproporphyrinogen I. Uroporphyrinogen I <=> Coproporphyrinogen I + 4 CO2 (R04972, EC 4.1.1.37). Catalysed by uroporphyrinogen decarboxylase: Ornrh_1251.
* alpha-D-Ribose 1-phosphate <=> D-Ribose 5-phosphate (R01057, EC 5.4.2.2). Catalysed by phosphoglucomutase: Ornrh_0162.
* UMP <=> UTP. UTP + H2O <=> UMP + Diphosphate (R00662, EC 3.6.1.-). Catalysed by nucleoside triphosphate pyrophosphatase: Ornrh_0966.
* UMP <=> Uridine. UMP + H2O <=> Uridine + Orthophosphate (R00963, EC 3.1.3.5). Catalysed by 5'-nucleotidase: Ornrh_1489; 5'/3'-nucleotidase: Ornrh_1617.
* UMP <=> Uracil. UMP + Diphosphate <=> Uracil + 5-Phospho-alpha-D-ribose 1-diphosphate (R00966, EC 2.4.2.9). Catalysed by uracil phosphoribosyltransferase: Ornrh_2166.
* UMP <=> Uridine. UTP + Uridine <=> UDP + UMP (R00967). Catalysed by uridine kinase: Ornrh_1914.
* UMP <=> Uridine. GTP + Uridine <=> GDP + UMP (R00968, EC 2.7.1.48). Catalysed by uridine kinase: Ornrh_1914.
* UMP <=> Uridine. ITP + Uridine <=> IDP + UMP (R00970). Catalysed by uridine kinase: Ornrh_1914.
* UMP <=> Uridine. dGTP + Uridine <=> dGDP + UMP (R01880). Catalysed by uridine kinase: Ornrh_1914.
* UMP <=> Uridine. dTTP + Uridine <=> dTDP + UMP (R02097). Catalysed by uridine kinase: Ornrh_1914.
* UMP <=> Uridine. dCTP + Uridine <=> dCDP + UMP (R02327). Catalysed by uridine kinase: Ornrh_1914.
* UMP <=> Uridine. dUTP + Uridine <=> dUDP + UMP (R02332). Catalysed by uridine kinase: Ornrh_1914.
* Thiamin diphosphate <=> Thiamin monophosphate. Thiamin diphosphate + H2O <=> Thiamin monophosphate + Orthophosphate (R00615, EC 3.6.1.-). Catalysed by ribosome biogenesis GTPase / thiamine phosphate phosphatase: Ornrh_1119.
* Thiamin diphosphate <=> Thiamin triphosphate. Thiamin diphosphate + ADP <=> Thiamin triphosphate + AMP (R11319, EC 2.7.4.3). Catalysed by adenylate kinase: Ornrh_0204.
* 2-Polyprenyl-6-methoxy-1,4-benzoquinone <=> 2-Polyprenyl-3-methyl-6-methoxy-1,4-benzoquinone. 2-Polyprenyl-6-methoxy-1,4-benzoquinone + S-Adenosyl-L-methionine <=> 2-Polyprenyl-3-methyl-6-methoxy-1,4-benzoquinone + S-Adenosyl-L-homocysteine (R08774). Catalysed by demethylmenaquinone methyltransferase / 2-methoxy-6-polyprenyl-1,4-benzoquinol methylase: Ornrh_2093.
* Links Ubiquinol and Ubiquinone. 2 Ubiquinol + Oxygen + 4 H+ <=> 2 Ubiquinone + 2 H2O + 4 H+ (R11325, EC 7.1.1.7). Catalysed by cytochrome bd ubiquinol oxidase subunit I: Ornrh_0058; cytochrome bd ubiquinol oxidase subunit II: Ornrh_1965.
* meso-2,6-Diaminoheptanedioate <=> UDP-N-acetylmuramoyl-L-alanyl-gamma-D-glutamyl-meso-2,6-diaminopimelate. ATP + UDP-N-acetylmuramoyl-L-alanyl-D-glutamate + meso-2,6-Diaminoheptanedioate <=> ADP + Orthophosphate + UDP-N-acetylmuramoyl-L-alanyl-gamma-D-glutamyl-meso-2,6-diaminopimelate (R02788, EC 6.3.2.13). Catalysed by UDP-N-acetylmuramoyl-L-alanyl-D-glutamate--2,6-diaminopimelate ligase: Ornrh_0580.
* UDP-N-acetylmuramoyl-L-alanyl-gamma-D-glutamyl-meso-2,6-diaminopimelate <=> UDP-N-acetylmuramoyl-L-alanyl-D-glutamyl-6-carboxy-L-lysyl-D-alanyl-D-alanine. ATP + UDP-N-acetylmuramoyl-L-alanyl-gamma-D-glutamyl-meso-2,6-diaminopimelate + D-Alanyl-D-alanine <=> ADP + Orthophosphate + UDP-N-acetylmuramoyl-L-alanyl-D-glutamyl-6-carboxy-L-lysyl-D-alanyl-D-alanine (R04617, EC 6.3.2.10). Catalysed by UDP-N-acetylmuramoyl-tripeptide--D-alanyl-D-alanine ligase: Ornrh_1879.

The pathway described above: Metabolic pathways - Ornithobacterium rhinotracheale DSM 15997
KEGG pathway orh01100
